A KEGG organism pathway
Organism: Chitinibacter mangrovi (Prokaryotes > Bacteria > Betaproteobacteria > Chitinibacter)
Projected from a reference pathway through KEGG orthologs, so not all of it need apply to this organism.
Only part of this genome's gene assignments is listed here. (part 2 of 4)

Reaction sequence 13
(2) Xanthosine 5'-phosphate <=> GMP. ATP + Xanthosine 5'-phosphate + Ammonia <=> AMP + Diphosphate + GMP (R01230, EC 6.3.5.2). Catalysed by GMP synthase (glutamine-hydrolysing): guaA (ABHF33_15110). Alternatively: ATP + Xanthosine 5'-phosphate + L-Glutamine + H2O <=> AMP + Diphosphate + GMP + L-Glutamate (R01231, EC 6.3.5.2). Catalysed by GMP synthase (glutamine-hydrolysing): guaA.
(3) GMP <=> GDP. ATP + GMP <=> ADP + GDP (R00332, EC 2.7.4.8). Catalysed by guanylate kinase: gmk (ABHF33_04525).
(4) GDP <=> GTP. ATP + GDP <=> ADP + GTP (R00330, EC 2.7.4.6). Catalysed by nucleoside-diphosphate kinase: ndk (ABHF33_15790).

Reaction sequence 14 (genes listed for only part of it)
(1) Acetyl-CoA + Oxaloacetate <=> Citrate. Reaction R00351 (gltA), as in step 1 of reaction sequence 9.
(2) Citrate <=> cis-Aconitate. Reaction R01325 (acnB), as in step 2 of reaction sequence 9.
(3) cis-Aconitate <=> Isocitrate. Reaction R01900 (acnB), as in step 2 of reaction sequence 9.
(4) Isocitrate <=> Glyoxylate. Isocitrate <=> Succinate + Glyoxylate (R00479, EC 4.1.3.1). Catalysed by isocitrate/methylisocitrate lyase: aceA (ABHF33_03440).
(5) Acetyl-CoA + Glyoxylate <=> (S)-Malate. (S)-Malate + CoA <=> Acetyl-CoA + H2O + Glyoxylate (R00472, EC 2.3.3.9). Catalysed by malate synthase: aceB (ABHF33_03445).
(6) (S)-Malate <=> Oxaloacetate. Reaction R00342.

Reaction sequence 15 (genes listed for only part of it)
(1) Glycerone phosphate <=> D-Glyceraldehyde 3-phosphate. D-Glyceraldehyde 3-phosphate <=> Glycerone phosphate (R01015, EC 5.3.1.1). Catalysed by triosephosphate isomerase (TIM): tpiA (ABHF33_04100), tpiA (ABHF33_14130).
(2) D-Glyceraldehyde 3-phosphate <=> 3-Phospho-D-glyceroyl phosphate. D-Glyceraldehyde 3-phosphate + Orthophosphate + NAD+ <=> 3-Phospho-D-glyceroyl phosphate + NADH + H+ (R01061, EC 1.2.1.12). Catalysed by glyceraldehyde 3-phosphate dehydrogenase (phosphorylating): gap (ABHF33_11670).
(3) 3-Phospho-D-glyceroyl phosphate <=> 3-Phospho-D-glycerate. Reaction R01512.
(4) 3-Phospho-D-glycerate <=> 2-Phospho-D-glycerate. 2-Phospho-D-glycerate <=> 3-Phospho-D-glycerate (R01518, EC 5.4.2.12). Catalysed by 2,3-bisphosphoglycerate-independent phosphoglycerate mutase: gpmI (ABHF33_12360).
(5) 2-Phospho-D-glycerate <=> Phosphoenolpyruvate. 2-Phospho-D-glycerate <=> Phosphoenolpyruvate + H2O (R00658, EC 4.2.1.11). Catalysed by enolase 1/2/3: eno (ABHF33_00070).
(6) Phosphoenolpyruvate <=> Pyruvate. ATP + Pyruvate <=> ADP + Phosphoenolpyruvate (R00200, EC 2.7.1.40). Catalysed by pyruvate kinase: pyk (ABHF33_02175), pyk (ABHF33_02680).

Reaction sequence 16 (genes listed for only part of it)
(1) Chorismate <=> 4-Hydroxybenzoate. Reaction R01302.
(2) 4-Hydroxybenzoate + all-trans-Polyprenyl diphosphate <=> 4-Hydroxy-3-polyprenylbenzoate. all-trans-Polyprenyl diphosphate + 4-Hydroxybenzoate <=> 4-Hydroxy-3-polyprenylbenzoate + Diphosphate (R05000, EC 2.5.1.39). Catalysed by 4-hydroxybenzoate polyprenyltransferase: ubiA (ABHF33_02370).
(3) 4-Hydroxy-3-polyprenylbenzoate <=> 2-Polyprenylphenol. 2-Polyprenylphenol + CO2 <=> 4-Hydroxy-3-polyprenylbenzoate (R04985, EC 4.1.1.98). Catalysed by 4-hydroxy-3-polyprenylbenzoate decarboxylase: ubiD (ABHF33_02455).
(4) 2-Polyprenylphenol <=> 2-Polyprenyl-6-hydroxyphenol. Reaction R08768.
(5) 2-Polyprenyl-6-hydroxyphenol <=> 2-Polyprenyl-6-methoxyphenol. 2-Polyprenyl-6-hydroxyphenol + S-Adenosyl-L-methionine <=> 2-Polyprenyl-6-methoxyphenol + S-Adenosyl-L-homocysteine (R08769, EC 2.1.1.222). Catalysed by 2-polyprenyl-6-hydroxyphenyl methylase / 3-demethylubiquinone-9 3-methyltransferase: ubiG (ABHF33_15750).
(6) 2-Polyprenyl-6-methoxyphenol <=> 2-Methoxy-6-all-trans-polyprenyl-1,4-benzoquinol. Reaction R12658.
(7) 2-Methoxy-6-all-trans-polyprenyl-1,4-benzoquinol <=> 5-Methoxy-2-methyl-3-(all-trans-polyprenyl)benzene-1,4-diol. S-Adenosyl-L-methionine + 2-Methoxy-6-all-trans-polyprenyl-1,4-benzoquinol <=> S-Adenosyl-L-homocysteine + 5-Methoxy-2-methyl-3-(all-trans-polyprenyl)benzene-1,4-diol (R09737, EC 2.1.1.201). Catalysed by demethylmenaquinone methyltransferase / 2-methoxy-6-polyprenyl-1,4-benzoquinol methylase: ubiE (ABHF33_10730).
(8) 5-Methoxy-2-methyl-3-(all-trans-polyprenyl)benzene-1,4-diol <=> 3-Demethylubiquinol. Reaction R12067.
(9) 3-Demethylubiquinol <=> Ubiquinol. S-Adenosyl-L-methionine + 3-Demethylubiquinol <=> S-Adenosyl-L-homocysteine + Ubiquinol (R12657, EC 2.1.1.64). Catalysed by 2-polyprenyl-6-hydroxyphenyl methylase / 3-demethylubiquinone-9 3-methyltransferase: ubiG.

Reaction sequence 17
(1) L-Arginine <=> N2-Succinyl-L-arginine. Succinyl-CoA + L-Arginine <=> CoA + N2-Succinyl-L-arginine (R00832, EC 2.3.1.109). Catalysed by arginine N-succinyltransferase: astA (ABHF33_01735).
(2) N2-Succinyl-L-arginine <=> N2-Succinyl-L-ornithine. N2-Succinyl-L-arginine + 2 H2O <=> N2-Succinyl-L-ornithine + CO2 + 2 Ammonia (R04189, EC 3.5.3.23). Catalysed by succinylarginine dihydrolase: astB (ABHF33_01725).
(3) N2-Succinyl-L-ornithine <=> N-Succinyl-L-glutamate 5-semialdehyde. N2-Succinyl-L-ornithine + 2-Oxoglutarate <=> N-Succinyl-L-glutamate 5-semialdehyde + L-Glutamate (R04217, EC 2.6.1.81). Catalysed by succinylornithine aminotransferase: ABHF33_00470.
(4) N-Succinyl-L-glutamate 5-semialdehyde <=> N-Succinyl-L-glutamate. N-Succinyl-L-glutamate 5-semialdehyde + NAD+ + H2O <=> N-Succinyl-L-glutamate + NADH + H+ (R05049, EC 1.2.1.71). Catalysed by succinylglutamic semialdehyde dehydrogenase: astD (ABHF33_01730).
(5) N-Succinyl-L-glutamate <=> L-Glutamate. N-Succinyl-L-glutamate + H2O <=> L-Glutamate + Succinate (R00411, EC 3.5.1.96). Catalysed by succinylglutamate desuccinylase: astE (ABHF33_01720).

Reaction sequence 18 (genes listed for only part of it)
(1) Sedoheptulose 7-phosphate <=> D-glycero-beta-D-manno-Heptose 7-phosphate. Reaction R05645.
(2) D-glycero-beta-D-manno-Heptose 7-phosphate <=> D-glycero-beta-D-manno-Heptose 1,7-bisphosphate. ATP + D-glycero-beta-D-manno-Heptose 7-phosphate <=> ADP + D-glycero-beta-D-manno-Heptose 1,7-bisphosphate (R05646, EC 2.7.1.167). Catalysed by D-glycero-beta-D-manno-heptose-7-phosphate kinase: rfaE1 (ABHF33_16755).
(3) D-glycero-beta-D-manno-Heptose 1,7-bisphosphate <=> D-glycero-beta-D-manno-Heptose 1-phosphate. D-glycero-beta-D-manno-Heptose 1,7-bisphosphate + H2O <=> D-glycero-beta-D-manno-Heptose 1-phosphate + Orthophosphate (R05647, EC 3.1.3.82). Catalysed by D-glycero-D-manno-heptose 1,7-bisphosphate phosphatase: gmhB (ABHF33_10590).
(4) D-glycero-beta-D-manno-Heptose 1-phosphate <=> ADP-D-glycero-beta-D-manno-heptose. ATP + D-glycero-beta-D-manno-Heptose 1-phosphate <=> Diphosphate + ADP-D-glycero-beta-D-manno-heptose (R05644, EC 2.7.7.70). Catalysed by D-glycero-beta-D-manno-heptose 1-phosphate adenylyltransferase: rfaE2 (ABHF33_05420).
(5) ADP-D-glycero-beta-D-manno-heptose <=> ADP-L-glycero-beta-D-manno-heptose (R05176, EC 5.1.3.20). Catalysed by ADP-L-glycero-D-manno-heptose 6-epimerase: rfaD (ABHF33_16215).

Reaction sequence 19
(1) beta-D-Glucose 6-phosphate <=> D-Glucono-1,5-lactone 6-phosphate. Reaction R02736 (zwf), as in step 1 of reaction sequence 2.
(2) D-Glucono-1,5-lactone 6-phosphate <=> 6-Phospho-D-gluconate. Reaction R02035 (pgl), as in step 2 of reaction sequence 2.
(3) 6-Phospho-D-gluconate <=> 2-Dehydro-3-deoxy-6-phospho-D-gluconate. 6-Phospho-D-gluconate <=> 2-Dehydro-3-deoxy-6-phospho-D-gluconate + H2O (R02036, EC 4.2.1.12). Catalysed by phosphogluconate dehydratase: edd (ABHF33_11660).
(4) 2-Dehydro-3-deoxy-6-phospho-D-gluconate <=> D-Glyceraldehyde 3-phosphate + Pyruvate (R05605, EC 4.1.2.14). Catalysed by 2-dehydro-3-deoxyphosphogluconate aldolase / (4S)-4-hydroxy-2-oxoglutarate aldolase: eda (ABHF33_11665).

Reaction sequence 20 (genes listed for only part of it)
(1) Pimeloyl-[acyl-carrier protein] <=> 8-Amino-7-oxononanoate. Pimeloyl-[acyl-carrier protein] + L-Alanine <=> 8-Amino-7-oxononanoate + Acyl-carrier protein + CO2 (R10124, EC 2.3.1.47). Catalysed by 8-amino-7-oxononanoate synthase: bioF (ABHF33_02985).
(2) New starting compound: Pimeloyl-CoA <=> 8-Amino-7-oxononanoate. Pimeloyl-CoA + L-Alanine <=> 8-Amino-7-oxononanoate + CoA + CO2 (R03210, EC 2.3.1.47). Catalysed by 8-amino-7-oxononanoate synthase: bioF.
(3) 8-Amino-7-oxononanoate <=> 7,8-Diaminononanoate. Reaction R03231.
(4) 7,8-Diaminononanoate <=> Dethiobiotin. ATP + 7,8-Diaminononanoate + CO2 <=> ADP + Orthophosphate + Dethiobiotin (R03182, EC 6.3.3.3). Catalysed by dethiobiotin synthetase: bioD (ABHF33_01790).
(5) Dethiobiotin <=> Biotin. Dethiobiotin + Sulfur donor + 2 S-Adenosyl-L-methionine + 2 e- + 2 H+ <=> Biotin + 2 L-Methionine + 2 5'-Deoxyadenosine (R01078, EC 2.8.1.6). Catalysed by biotin synthase: bioB (ABHF33_14765).

Reaction sequence 21
(1) Glycine + Lipoylprotein <=> [Protein]-S8-aminomethyldihydrolipoyllysine + CO2 (R03425, EC 1.4.4.2). Catalysed by glycine cleavage system P protein (glycine dehydrogenase): gcvP (ABHF33_02245).
(2) [Protein]-S8-aminomethyldihydrolipoyllysine + Tetrahydrofolate <=> Dihydrolipoylprotein + 5,10-Methylenetetrahydrofolate + Ammonia (R04125, EC 2.1.2.10). Catalysed by glycine cleavage system T protein (aminomethyltransferase): gcvT (ABHF33_02255).
(3) Dihydrolipoylprotein <=> Lipoylprotein. Dihydrolipoylprotein + NAD+ <=> Lipoylprotein + NADH + H+ (R03815, EC 1.8.1.4). Catalysed by dihydrolipoyl dehydrogenase: lpdA (ABHF33_02025), lpdA (ABHF33_11625).
(4) From the substrate of step 2: Glycine + Tetrahydrofolate <=> Ammonia + 5,10-Methylenetetrahydrofolate. Glycine + Tetrahydrofolate + NAD+ <=> 5,10-Methylenetetrahydrofolate + Ammonia + CO2 + NADH + H+ (R01221, EC 1.4.1.27). Catalysed by glycine cleavage system P protein (glycine dehydrogenase): gcvP; dihydrolipoyl dehydrogenase: lpdA; glycine cleavage system T protein (aminomethyltransferase): gcvT; glycine cleavage system H protein: gcvH (ABHF33_02250).

Reaction sequence 22
(1) D-Glucose 1-phosphate <=> dTDP-glucose. dTTP + D-Glucose 1-phosphate <=> Diphosphate + dTDP-glucose (R02328, EC 2.7.7.24). Catalysed by glucose-1-phosphate thymidylyltransferase: rfbA (ABHF33_14495).
(2) dTDP-glucose <=> dTDP-4-oxo-6-deoxy-D-glucose. dTDP-glucose <=> dTDP-4-oxo-6-deoxy-D-glucose + H2O (R06513, EC 4.2.1.46). Catalysed by dTDP-glucose 4,6-dehydratase: rfbB (ABHF33_14485).
(3) dTDP-4-oxo-6-deoxy-D-glucose <=> dTDP-4-dehydro-beta-L-rhamnose (R06514, EC 5.1.3.13). Catalysed by dTDP-4-dehydrorhamnose 3,5-epimerase: rfbC (ABHF33_14500).
(4) dTDP-4-dehydro-beta-L-rhamnose <=> dTDP-L-rhamnose. dTDP-L-rhamnose + NADP+ <=> dTDP-4-dehydro-beta-L-rhamnose + NADPH + H+ (R02777, EC 1.1.1.133). Catalysed by dTDP-4-dehydrorhamnose reductase: rfbD (ABHF33_14490).

Reaction sequence 23
(1) Octanoyl-[acp] <=> [Lipoyl-carrier protein E2]-N6-octanoyl-L-lysine. Octanoyl-[acp] + Lipoyl-carrier protein E2 <=> [Lipoyl-carrier protein E2]-N6-octanoyl-L-lysine + Acyl-carrier protein (R12427, EC 2.3.1.181). Catalysed by lipoyl(octanoyl) transferase: lipB (ABHF33_11165).
(2) [Lipoyl-carrier protein E2]-N6-octanoyl-L-lysine <=> Enzyme N6-(dihydrolipoyl)lysine. [Lipoyl-carrier protein E2]-N6-octanoyl-L-lysine + [Fe-S] cluster scaffold protein carrying a [4Fe-4S]2+ cluster + 2 S-Adenosyl-L-methionine + 2 Reduced [2Fe-2S] ferredoxin + 8 H+ <=> Enzyme N6-(dihydrolipoyl)lysine + [Fe-S] cluster scaffold protein + 2 Hydrogen sulfide + 4 Fe2+ + 2 L-Methionine + 2 5'-Deoxyadenosine + 2 Oxidized [2Fe-2S] ferredoxin (R12423, EC 2.8.1.8). Catalysed by lipoyl synthase: lipA (ABHF33_11170).
(3) From the substrate of step 1: Octanoyl-[acp] <=> [Glycine cleavage system H]-N6-octanoyl-L-lysine. Octanoyl-[acp] + Glycine cleavage system H <=> [Glycine cleavage system H]-N6-octanoyl-L-lysine + Acyl-carrier protein (R12428, EC 2.3.1.181). Catalysed by lipoyl(octanoyl) transferase: lipB.
(4) [Glycine cleavage system H]-N6-octanoyl-L-lysine <=> Dihydrolipoylprotein. [Glycine cleavage system H]-N6-octanoyl-L-lysine + [Fe-S] cluster scaffold protein carrying a [4Fe-4S]2+ cluster + 2 S-Adenosyl-L-methionine + 2 Reduced [2Fe-2S] ferredoxin + 8 H+ <=> Dihydrolipoylprotein + [Fe-S] cluster scaffold protein + 2 Hydrogen sulfide + 4 Fe2+ + 2 L-Methionine + 2 5'-Deoxyadenosine + 2 Oxidized [2Fe-2S] ferredoxin (R12424, EC 2.8.1.8). Catalysed by lipoyl synthase: lipA.

Reaction sequence 24 (genes listed for only part of it)
(1) UDP <=> dUDP. Reaction R02018.
(2) dUDP <=> dUTP. ATP + dUDP <=> ADP + dUTP (R02331, EC 2.7.4.6). Catalysed by nucleoside-diphosphate kinase: ndk.
(3) dUTP <=> dUMP. dUTP + H2O <=> dUMP + Diphosphate (R02100, EC 3.6.1.23). Catalysed by dUTP diphosphatase: dut (ABHF33_14440).
(4) dUMP <=> dTMP. Reaction R02101 or R06613.
(5) dTMP <=> dTDP. ATP + dTMP <=> ADP + dTDP (R02094, EC 2.7.4.9). Catalysed by dTMP kinase: tmk (ABHF33_01535).
(6) dTDP <=> dTTP. ATP + dTDP <=> ADP + dTTP (R02093, EC 2.7.4.6). Catalysed by nucleoside-diphosphate kinase: ndk.

Reaction sequence 25 (genes listed for only part of it)
(1) Chorismate <=> Anthranilate. Chorismate + Ammonia <=> Anthranilate + Pyruvate + H2O (R00985, EC 4.1.3.27). Catalysed by anthranilate synthase component I: trpE (ABHF33_15650). Alternatively: Chorismate + L-Glutamine <=> Anthranilate + Pyruvate + L-Glutamate (R00986, EC 4.1.3.27). Catalysed by anthranilate synthase component I: trpE.
(2) Anthranilate <=> N-(5-Phospho-D-ribosyl)anthranilate. Reaction R01073.
(3) N-(5-Phospho-D-ribosyl)anthranilate <=> 1-(2-Carboxyphenylamino)-1-deoxy-D-ribulose 5-phosphate. Reaction R03509.
(4) 1-(2-Carboxyphenylamino)-1-deoxy-D-ribulose 5-phosphate <=> Indoleglycerol phosphate. Reaction R03508.
(5) Indoleglycerol phosphate <=> L-Tryptophan. L-Serine + Indoleglycerol phosphate <=> L-Tryptophan + D-Glyceraldehyde 3-phosphate + H2O (R02722, EC 4.2.1.20). Catalysed by tryptophan synthase alpha chain: trpA (ABHF33_16400).

Reaction sequence 26
(1) Chorismate <=> Prephenate (R01715, EC 5.4.99.5). Catalysed by chorismate mutase / prephenate dehydratase: pheA (ABHF33_14380).
(2) Prephenate <=> Phenylpyruvate. Prephenate <=> Phenylpyruvate + H2O + CO2 (R01373, EC 4.2.1.51). Catalysed by chorismate mutase / prephenate dehydratase: pheA.
(3) Phenylpyruvate <=> L-Phenylalanine. L-Phenylalanine + 2-Oxoglutarate <=> Phenylpyruvate + L-Glutamate (R00694, EC 2.6.1.9). Catalysed by histidinol-phosphate aminotransferase: hisC.

Reaction sequence 27 (genes listed for only part of it)
(1) IMP <=> N6-(1,2-Dicarboxyethyl)-AMP. Reaction R01135.
(2) N6-(1,2-Dicarboxyethyl)-AMP <=> AMP. N6-(1,2-Dicarboxyethyl)-AMP <=> Fumarate + AMP (R01083, EC 4.3.2.2). Catalysed by adenylosuccinate lyase: purB.
(3) AMP <=> ADP. ATP + AMP <=> 2 ADP (R00127, EC 2.7.4.3). Catalysed by adenylate kinase: adk (ABHF33_12960).
(4) ADP <=> ATP. ATP + NDP <=> ADP + Nucleoside triphosphate (R00331, EC 2.7.4.6). Catalysed by nucleoside-diphosphate kinase: ndk.

Reaction sequence 28 (genes listed for only part of it)
(1) D-Ribulose 5-phosphate <=> D-Arabinose 5-phosphate. Reaction R01530.
(2) D-Arabinose 5-phosphate <=> 3-Deoxy-D-manno-octulosonate 8-phosphate. 3-Deoxy-D-manno-octulosonate 8-phosphate + Orthophosphate <=> Phosphoenolpyruvate + D-Arabinose 5-phosphate + H2O (R03254, EC 2.5.1.55). Catalysed by 2-dehydro-3-deoxyphosphooctonate aldolase (KDO 8-P synthase): kdsA (ABHF33_00075).
(3) 3-Deoxy-D-manno-octulosonate 8-phosphate <=> 3-Deoxy-D-manno-octulosonate. 3-Deoxy-D-manno-octulosonate 8-phosphate + H2O <=> 3-Deoxy-D-manno-octulosonate + Orthophosphate (R03350, EC 3.1.3.45). Catalysed by 3-deoxy-D-manno-octulosonate 8-phosphate phosphatase (KDO 8-P phosphatase): kdsC (ABHF33_14625).
(4) 3-Deoxy-D-manno-octulosonate <=> CMP-3-deoxy-D-manno-octulosonate. CTP + 3-Deoxy-D-manno-octulosonate <=> Diphosphate + CMP-3-deoxy-D-manno-octulosonate (R03351, EC 2.7.7.38). Catalysed by 3-deoxy-manno-octulosonate cytidylyltransferase (CMP-KDO synthetase): kdsB (ABHF33_12955).

Reaction sequence 29
(1) alpha-D-Glucose <=> alpha-D-Glucose 6-phosphate. Polyphosphate + alpha-D-Glucose <=> Polyphosphate + alpha-D-Glucose 6-phosphate (R02189, EC 2.7.1.63). Catalysed by polyphosphate glucokinase: ppgK (ABHF33_09140).
(2) alpha-D-Glucose 6-phosphate <=> D-Glucose 1-phosphate. D-Glucose 1-phosphate <=> alpha-D-Glucose 6-phosphate (R00959, EC 5.4.2.2). Catalysed by phosphoglucomutase: ABHF33_12130.
(3) D-Glucose 1-phosphate <=> UDP-glucose. UTP + D-Glucose 1-phosphate <=> Diphosphate + UDP-glucose (R00289, EC 2.7.7.9). Catalysed by UTP--glucose-1-phosphate uridylyltransferase: galU (ABHF33_14470).

Reaction sequence 30 (genes listed for only part of it)
(1) 3-Methyl-2-oxobutanoic acid + Acetyl-CoA <=> alpha-Isopropylmalate. Reaction R01213.
(2) alpha-Isopropylmalate => (2R,3S)-3-Isopropylmalate. alpha-Isopropylmalate <=> 2-Isopropylmaleate + H2O (R03968, EC 4.2.1.33). Catalysed by 3-isopropylmalate/(R)-2-methylmalate dehydratase large subunit: leuC (ABHF33_15930); 3-isopropylmalate/(R)-2-methylmalate dehydratase small subunit: leuD (ABHF33_15940). Then: (2R,3S)-3-Isopropylmalate <=> 2-Isopropylmaleate + H2O (R04001, EC 4.2.1.33). Catalysed by 3-isopropylmalate/(R)-2-methylmalate dehydratase large subunit: leuC; 3-isopropylmalate/(R)-2-methylmalate dehydratase small subunit: leuD.
(3) (2R,3S)-3-Isopropylmalate <=> 4-Methyl-2-oxopentanoate. (2R,3S)-3-Isopropylmalate + NAD+ <=> (2S)-2-Isopropyl-3-oxosuccinate + NADH + H+ (R04426, EC 1.1.1.85). Catalysed by 3-isopropylmalate dehydrogenase: leuB (ABHF33_15950). Then: 4-Methyl-2-oxopentanoate + CO2 <=> (2S)-2-Isopropyl-3-oxosuccinate (R01652). Non-enzymatic.

Reaction sequence 31
(1) L-Serine <=> O-Acetyl-L-serine. L-Serine + Acetyl-CoA <=> O-Acetyl-L-serine + CoA (R00586, EC 2.3.1.30). Catalysed by serine O-acetyltransferase: epsC (ABHF33_15465).
(2) O-Acetyl-L-serine + Hydrogen sulfide <=> L-Cysteine. O-Acetyl-L-serine + Hydrogen sulfide <=> L-Cysteine + Acetate (R00897, EC 2.5.1.47). Catalysed by cysteine synthase: cysK (ABHF33_05185).

Reaction sequence 32
(1) L-Glutamate <=> gamma-L-Glutamyl-L-cysteine. ATP + L-Glutamate + L-Cysteine <=> ADP + Orthophosphate + gamma-L-Glutamyl-L-cysteine (R00894, EC 6.3.2.2). Catalysed by glutamate---cysteine ligase: gshA (ABHF33_08720).
(2) gamma-L-Glutamyl-L-cysteine <=> Glutathione. ATP + gamma-L-Glutamyl-L-cysteine + Glycine <=> ADP + Orthophosphate + Glutathione (R00497, EC 6.3.2.3). Catalysed by glutathione synthase: gshB (ABHF33_08725).

Reaction sequence 33 (genes listed for only part of it)
(1) L-Glutamate <=> L-Glutamyl 5-phosphate. ATP + L-Glutamate <=> ADP + L-Glutamyl 5-phosphate (R00239, EC 2.7.2.11). Catalysed by glutamate 5-kinase: proB (ABHF33_08850).
(2) L-Glutamyl 5-phosphate <=> L-Glutamate 5-semialdehyde. Reaction R03313.
(3) L-Glutamate 5-semialdehyde <=> (S)-1-Pyrroline-5-carboxylate. L-Glutamate 5-semialdehyde <=> (S)-1-Pyrroline-5-carboxylate + H2O (R03314). Non-enzymatic.
(4) (S)-1-Pyrroline-5-carboxylate <=> L-Proline. L-Proline + NADP+ <=> (S)-1-Pyrroline-5-carboxylate + NADPH + H+ (R01251, EC 1.5.1.2). Catalysed by pyrroline-5-carboxylate reductase: proC (ABHF33_12395).

Reaction sequence 34
(1) Starch <=> D-Glucose 1-phosphate. Starch + Orthophosphate <=> Amylose + D-Glucose 1-phosphate (R02111, EC 2.4.1.1). Catalysed by glycogen phosphorylase: glgP (ABHF33_12145); 4-alpha-glucanotransferase: malQ (ABHF33_12115); glycogen debranching enzyme: glgX (ABHF33_12125).
(2) D-Glucose 1-phosphate <=> D-Glucose 6-phosphate (R08639, EC 5.4.2.2). Catalysed by phosphoglucomutase: ABHF33_12130.

Reaction sequence 35
(1) L-Proline <=> (S)-1-Pyrroline-5-carboxylate. L-Proline + Quinone <=> (S)-1-Pyrroline-5-carboxylate + Hydroquinone (R01253, EC 1.5.5.2). Catalysed by RHH-type transcriptional regulator, proline utilization regulon repressor / proline dehydrogenase / delta 1-pyrroline-5-carboxylate dehydrogenase: putA (ABHF33_04340), putA (ABHF33_13555).
(2) (S)-1-Pyrroline-5-carboxylate <=> L-Glutamate 5-semialdehyde. L-Glutamate 5-semialdehyde <=> (S)-1-Pyrroline-5-carboxylate + H2O (R03314). Non-enzymatic.
(3) L-Glutamate 5-semialdehyde <=> L-Glutamate. L-Glutamate 5-semialdehyde + NADP+ + H2O <=> L-Glutamate + NADPH + H+ (R13148, EC 1.2.1.88). Catalysed by RHH-type transcriptional regulator, proline utilization regulon repressor / proline dehydrogenase / delta 1-pyrroline-5-carboxylate dehydrogenase: putA.

Reaction sequence 36 (genes listed for only part of it)
(1) 5-(2-Hydroxyethyl)-4-methylthiazole <=> 4-Methyl-5-(2-phosphooxyethyl)thiazole. ATP + 5-(2-Hydroxyethyl)-4-methylthiazole <=> ADP + 4-Methyl-5-(2-phosphooxyethyl)thiazole (R04448, EC 2.7.1.50). Catalysed by hydroxyethylthiazole kinase: thiM (ABHF33_14325).
(2) New starting compound: 4-Amino-5-hydroxymethyl-2-methylpyrimidine <=> 4-Amino-2-methyl-5-(phosphooxymethyl)pyrimidine. Reaction R03471.
(3) 4-Amino-2-methyl-5-(phosphooxymethyl)pyrimidine <=> 4-Amino-5-hydroxymethyl-2-methylpyrimidine diphosphate. Reaction R04509.
(4) 4-Amino-5-hydroxymethyl-2-methylpyrimidine diphosphate + 4-Methyl-5-(2-phosphooxyethyl)thiazole <=> Thiamin monophosphate. 4-Amino-5-hydroxymethyl-2-methylpyrimidine diphosphate + 4-Methyl-5-(2-phosphooxyethyl)thiazole <=> Diphosphate + Thiamin monophosphate (R03223, EC 2.5.1.3). Catalysed by thiamine-phosphate pyrophosphorylase: thiE (ABHF33_14330).

Reaction sequence 37 (genes listed for only part of it)
(1) Acetyl-CoA + Oxaloacetate <=> Citrate. Reaction R00351 (gltA), as in step 1 of reaction sequence 9.
(2) Citrate <=> Isocitrate. Reaction R01325 (acnB), as in step 2 of reaction sequence 9. Then: Reaction R01900 (acnB), as in step 2 of reaction sequence 9. Alternatively: Reaction R01324 (acnB), as in step 2 of reaction sequence 9.
(3) Isocitrate <=> 2-Oxoglutarate. Reaction R01899 (icd), as in step 3 of reaction sequence 9. Then: Reaction R00268 (icd), as in step 3 of reaction sequence 9. Alternatively: Reaction R00267 (icd), as in step 3 of reaction sequence 9.
(4) 2-Oxoglutarate + Enzyme N6-(lipoyl)lysine => [Dihydrolipoyllysine-residue succinyltransferase] S-succinyldihydrolipoyllysine. Reaction R00621 then R03316 or R01700.
(5) [Dihydrolipoyllysine-residue succinyltransferase] S-succinyldihydrolipoyllysine => Succinyl-CoA + Enzyme N6-(dihydrolipoyl)lysine. Succinyl-CoA + Enzyme N6-(dihydrolipoyl)lysine <=> CoA + [Dihydrolipoyllysine-residue succinyltransferase] S-succinyldihydrolipoyllysine (R02570, EC 2.3.1.61). Catalysed by 2-oxoglutarate dehydrogenase E2 component (dihydrolipoamide succinyltransferase): odhB (ABHF33_02030).
(6) Enzyme N6-(dihydrolipoyl)lysine <=> Enzyme N6-(lipoyl)lysine. Enzyme N6-(dihydrolipoyl)lysine + NAD+ <=> Enzyme N6-(lipoyl)lysine + NADH + H+ (R07618, EC 1.8.1.4). Catalysed by dihydrolipoyl dehydrogenase: lpdA.
(7) Succinyl-CoA <=> Succinate. ATP + Succinate + CoA <=> ADP + Orthophosphate + Succinyl-CoA (R00405, EC 6.2.1.5). Catalysed by succinyl-CoA synthetase alpha subunit: sucD (ABHF33_02015); succinyl-CoA synthetase beta subunit: sucC (ABHF33_02020).
(8) Succinate <=> Fumarate. Quinone + Succinate <=> Hydroquinone + Fumarate (R02164, EC 1.3.5.1). Catalysed by succinate dehydrogenase flavoprotein subunit: sdhA (ABHF33_02055); succinate dehydrogenase cytochrome b subunit: sdhC (ABHF33_02065); succinate dehydrogenase membrane anchor subunit: sdhD (ABHF33_02060).
(9) Fumarate <=> (S)-Malate. Reaction R01082.
(10) (S)-Malate <=> Oxaloacetate. Reaction R00342 or R00361.

Reaction sequence 38 (genes listed for only part of it)
(1) UDP-N-acetyl-alpha-D-glucosamine <=> UDP-3-O-(3-hydroxytetradecanoyl)-N-acetylglucosamine. (3R)-3-Hydroxytetradecanoyl-[acyl-carrier protein] + UDP-N-acetyl-alpha-D-glucosamine <=> Acyl-carrier protein + UDP-3-O-(3-hydroxytetradecanoyl)-N-acetylglucosamine (R04567, EC 2.3.1.129). Catalysed by UDP-N-acetylglucosamine acyltransferase: lpxA (ABHF33_00635).
(2) UDP-3-O-(3-hydroxytetradecanoyl)-N-acetylglucosamine <=> UDP-3-O-(3-hydroxytetradecanoyl)-D-glucosamine. UDP-3-O-(3-hydroxytetradecanoyl)-N-acetylglucosamine + H2O <=> UDP-3-O-(3-hydroxytetradecanoyl)-D-glucosamine + Acetate (R04587, EC 3.5.1.108). Catalysed by UDP-3-O-[3-hydroxymyristoyl] N-acetylglucosamine deacetylase: lpxC (ABHF33_10015).
(3) UDP-3-O-(3-hydroxytetradecanoyl)-D-glucosamine <=> UDP-2,3-bis(3-hydroxytetradecanoyl)glucosamine. UDP-3-O-(3-hydroxytetradecanoyl)-D-glucosamine + (3R)-3-Hydroxytetradecanoyl-[acyl-carrier protein] <=> UDP-2,3-bis(3-hydroxytetradecanoyl)glucosamine + Acyl-carrier protein (R04550, EC 2.3.1.191). Catalysed by UDP-3-O-[3-hydroxymyristoyl] glucosamine N-acyltransferase: lpxD (ABHF33_00645).
(4) UDP-2,3-bis(3-hydroxytetradecanoyl)glucosamine <=> Lipid X. Reaction R04549.
(5) UDP-2,3-bis(3-hydroxytetradecanoyl)glucosamine + Lipid X <=> Lipid A disaccharide. UDP-2,3-bis(3-hydroxytetradecanoyl)glucosamine + Lipid X <=> UDP + Lipid A disaccharide (R04606, EC 2.4.1.182). Catalysed by lipid-A-disaccharide synthase: lpxB (ABHF33_00630).
(6) Lipid A disaccharide <=> 2,3,2'3'-Tetrakis(3-hydroxytetradecanoyl)-D-glucosaminyl-1,6-beta-D-glucosamine 1,4'-bisphosphate. ATP + Lipid A disaccharide <=> ADP + 2,3,2'3'-Tetrakis(3-hydroxytetradecanoyl)-D-glucosaminyl-1,6-beta-D-glucosamine 1,4'-bisphosphate (R04657, EC 2.7.1.130). Catalysed by tetraacyldisaccharide 4'-kinase: lpxK (ABHF33_12945).
(7) 2,3,2'3'-Tetrakis(3-hydroxytetradecanoyl)-D-glucosaminyl-1,6-beta-D-glucosamine 1,4'-bisphosphate <=> 3-Deoxy-D-manno-octulosonyl-lipid IV(A). 2,3,2'3'-Tetrakis(3-hydroxytetradecanoyl)-D-glucosaminyl-1,6-beta-D-glucosamine 1,4'-bisphosphate + CMP-3-deoxy-D-manno-octulosonate <=> 3-Deoxy-D-manno-octulosonyl-lipid IV(A) + CMP (R04658, EC 2.4.99.12). Catalysed by 3-deoxy-D-manno-octulosonic-acid transferase: waaA (ABHF33_06775).
(8) 3-Deoxy-D-manno-octulosonyl-lipid IV(A) <=> KDO2-lipid IVA. 3-Deoxy-D-manno-octulosonyl-lipid IV(A) + CMP-3-deoxy-D-manno-octulosonate <=> KDO2-lipid IVA + CMP (R05074, EC 2.4.99.13). Catalysed by 3-deoxy-D-manno-octulosonic-acid transferase: waaA.
(9) KDO2-lipid IVA <=> Lauroyl-KDO2-lipid IV(A). Reaction R05146.
(10) Lauroyl-KDO2-lipid IV(A) <=> KDO2-lipid A. Reaction R05075.

Reaction sequence 39 (genes listed for only part of it)
(1) D-Glyceraldehyde 3-phosphate + Pyruvate <=> 1-Deoxy-D-xylulose 5-phosphate. Pyruvate + D-Glyceraldehyde 3-phosphate <=> 1-Deoxy-D-xylulose 5-phosphate + CO2 (R05636, EC 2.2.1.7). Catalysed by 1-deoxy-D-xylulose-5-phosphate synthase: dxs (ABHF33_12590).
(2) 1-Deoxy-D-xylulose 5-phosphate <=> 2-C-Methyl-D-erythritol 4-phosphate. 2-C-Methyl-D-erythritol 4-phosphate + NADP+ <=> 1-Deoxy-D-xylulose 5-phosphate + NADPH + H+ (R05688, EC 1.1.1.267). Catalysed by 1-deoxy-D-xylulose-5-phosphate reductoisomerase: ispC (ABHF33_00665).
(3) 2-C-Methyl-D-erythritol 4-phosphate <=> 4-(Cytidine 5'-diphospho)-2-C-methyl-D-erythritol. Reaction R05633.
(4) 4-(Cytidine 5'-diphospho)-2-C-methyl-D-erythritol <=> 2-Phospho-4-(cytidine 5'-diphospho)-2-C-methyl-D-erythritol. 4-(Cytidine 5'-diphospho)-2-C-methyl-D-erythritol + ATP <=> 2-Phospho-4-(cytidine 5'-diphospho)-2-C-methyl-D-erythritol + ADP (R05634, EC 2.7.1.148). Catalysed by 4-diphosphocytidyl-2-C-methyl-D-erythritol kinase: ispE (ABHF33_06905).
(5) 2-Phospho-4-(cytidine 5'-diphospho)-2-C-methyl-D-erythritol <=> 2-C-Methyl-D-erythritol 2,4-cyclodiphosphate. 2-Phospho-4-(cytidine 5'-diphospho)-2-C-methyl-D-erythritol <=> 2-C-Methyl-D-erythritol 2,4-cyclodiphosphate + CMP (R05637, EC 4.6.1.12). Catalysed by 2-C-methyl-D-erythritol 2,4-cyclodiphosphate synthase: ispF (ABHF33_12220).
(6) 2-C-Methyl-D-erythritol 2,4-cyclodiphosphate <=> 1-Hydroxy-2-methyl-2-butenyl 4-diphosphate. 2-C-Methyl-D-erythritol 2,4-cyclodiphosphate + 2 Reduced ferredoxin <=> 1-Hydroxy-2-methyl-2-butenyl 4-diphosphate + H2O + 2 Oxidized ferredoxin (R08689, EC 1.17.7.1). Catalysed by (E)-4-hydroxy-3-methylbut-2-enyl-diphosphate synthase: ispG (ABHF33_15810). Alternatively: 1-Hydroxy-2-methyl-2-butenyl 4-diphosphate + H2O + Oxidized flavodoxin <=> 2-C-Methyl-D-erythritol 2,4-cyclodiphosphate + Reduced flavodoxin (R10859, EC 1.17.7.3). Catalysed by (E)-4-hydroxy-3-methylbut-2-enyl-diphosphate synthase: ispG.
(7) 1-Hydroxy-2-methyl-2-butenyl 4-diphosphate <=> Isopentenyl diphosphate. Reaction R05884.
(8) Isopentenyl diphosphate <=> Dimethylallyl diphosphate. Reaction R01123.

Reaction sequence 40 (genes listed for only part of it)
(1) L-Glutamyl-tRNA(Glu) <=> (S)-4-Amino-5-oxopentanoate. Reaction R04109 (hemA), as in step 2 of reaction sequence 6.
(2) (S)-4-Amino-5-oxopentanoate <=> 5-Aminolevulinate. Reaction R02272.
(3) 5-Aminolevulinate <=> Porphobilinogen. Reaction R00036 (hemB), as in step 4 of reaction sequence 6.
(4) Porphobilinogen <=> Hydroxymethylbilane. Reaction R00084 (hemC), as in step 5 of reaction sequence 6.
(5) Hydroxymethylbilane <=> Uroporphyrinogen III. Reaction R03165.
(6) Uroporphyrinogen III <=> Precorrin 2. 2 S-Adenosyl-L-methionine + Uroporphyrinogen III <=> 2 S-Adenosyl-L-homocysteine + Precorrin 2 (R03194, EC 2.1.1.107). Catalysed by uroporphyrin-III C-methyltransferase / precorrin-2 dehydrogenase / sirohydrochlorin ferrochelatase: cysG (ABHF33_13590).
(7) Precorrin 2 <=> Sirohydrochlorin. Precorrin 2 + NAD+ <=> Sirohydrochlorin + NADH + H+ (R03947, EC 1.3.1.76). Catalysed by uroporphyrin-III C-methyltransferase / precorrin-2 dehydrogenase / sirohydrochlorin ferrochelatase: cysG.
(8) Sirohydrochlorin <=> Siroheme. Siroheme + 2 H+ <=> Fe2+ + Sirohydrochlorin (R02864, EC 4.99.1.4). Catalysed by uroporphyrin-III C-methyltransferase / precorrin-2 dehydrogenase / sirohydrochlorin ferrochelatase: cysG.

Reaction sequence 41 (genes listed for only part of it)
(1) L-Aspartate <=> 4-Phospho-L-aspartate. Reaction R00480.
(2) 4-Phospho-L-aspartate <=> L-Aspartate 4-semialdehyde. L-Aspartate 4-semialdehyde + Orthophosphate + NADP+ <=> 4-Phospho-L-aspartate + NADPH + H+ (R02291, EC 1.2.1.11). Catalysed by aspartate-semialdehyde dehydrogenase: ABHF33_15965.
(3) L-Aspartate 4-semialdehyde <=> (2S,4S)-4-Hydroxy-2,3,4,5-tetrahydrodipicolinate. L-Aspartate 4-semialdehyde + Pyruvate <=> (2S,4S)-4-Hydroxy-2,3,4,5-tetrahydrodipicolinate + H2O (R10147, EC 4.3.3.7). Catalysed by 4-hydroxy-tetrahydrodipicolinate synthase: dapA (ABHF33_03005), dapA (ABHF33_15040).
(4) (2S,4S)-4-Hydroxy-2,3,4,5-tetrahydrodipicolinate <=> 2,3,4,5-Tetrahydrodipicolinate. Reaction R04198 or R04199.
(5) 2,3,4,5-Tetrahydrodipicolinate <=> N-Succinyl-2-L-amino-6-oxoheptanedioate. Succinyl-CoA + 2,3,4,5-Tetrahydrodipicolinate + H2O <=> CoA + N-Succinyl-2-L-amino-6-oxoheptanedioate (R04365, EC 2.3.1.117). Catalysed by 2,3,4,5-tetrahydropyridine-2,6-dicarboxylate N-succinyltransferase: dapD (ABHF33_16625).

Name of this pathway: Metabolic pathways - Chitinibacter mangrovi
KEGG pathway cmav01100
